Cardiolipin Biosynthesis CL(14:1(11Z)/14:1(11Z)/18:1(11Z)/24:1(11Z)) (PW009465)

Organism: Saccharomyces cerevisiae S288C
Source: YMDB

Proteins
Probable 1-acyl-sn-glycerol-3-phosphate acyltransferase (SLC1, YDL052C, P33333); Glycerol-3-phosphate O-acyltransferase 1 (GPT1, YBL011W, P32784); Glycerol-3-phosphate O-acyltransferase 2 (GPT2, YKR067W, P36148); Lysophospholipid acyltransferase (ALE1, YOR175C, Q08548); CDP-diacylglycerol--glycerol-3-phosphate 3-phosphatidyltransferase (PGS1, YCL004W, P25578); Phosphatidate cytidylyltransferase (CDS1, YBR029C, P38221); Cardiolipin synthase (CRD1, YDL142C, Q07560); Lipase 5 (TGL5, YOR081C, Q12043); Lipase 4 (TGL4, YKR089C, P36165); Phosphatidylglycerophosphatase GEP4, mitochondrial (GEP4, YHR100C, P38812); Taz1p (N1NWI7); Cld1p (N1P9W4); Mitochondrial distribution and morphology protein 35 (MDM35, YKL053C-A, O60200); Mitochondrial distribution and morphology protein 10 (MDM10, YAL010C, P18409); Maintenance of mitochondrial morphology protein 1 (MMM1, YLL006W, P41800); Mitochondrial distribution and morphology protein 34 (MDM34, YGL219C, P53083); Phosphatidate cytidylyltransferase, mitochondrial (TAM41, YGR046W, P53230); Protein UPS1, mitochondrial (UPS1, YLR193C, Q05776); Lysophosphatidic acid:oleoyl-CoA acyltransferase 1 (LOA1, YPR139C, Q06508); Mitochondrial distribution and morphology protein 12 (MDM12, YOL009C, Q92328)

Metabolites
Coenzyme A; Glycerol 3-phosphate; Pyrophosphate; LPA(16:0/0:0); Cytidine triphosphate; Palmityl-CoA; Dihydroxyacetone phosphate; Cytidine monophosphate; NADPH; NADP; hexadec-2-enoyl-CoA; palmitoyl-CoA; hydron; water; phosphate; PA(16:0/16:1(9Z)); CL(14:1(11Z)/14:1(11Z)/18:1(11Z)/24:1(11Z)); 1-MLCL(0:0/16:0/16:0/16:0); 2-MLCL(16:0/16:0/16:0/0:0); CDP-DG(14:1(11Z)/14:1(11Z)); CDP-DG(18:1(11Z)/24:1(11Z)); PA(14:1(11Z)/14:1(11Z)); PGP(16:0/16:0); PG(16:0/16:0); Glycerone phosphate

Reactions of these enzymes among the pathway's metabolites
1. PA(14:1(11Z)/14:1(11Z)) + Hydrogen Ion + Cytidine triphosphate => Pyrophosphate + CDP-DG(14:1(11Z)/14:1(11Z)); enzyme: Phosphatidate cytidylyltransferase (CDS1), Phosphatidate cytidylyltransferase, mitochondrial (TAM41)
2. CDP-DG(14:1(11Z)/14:1(11Z)) + Glycerol 3-phosphate => PGP(16:0/16:0) + Hydrogen Ion + Cytidine monophosphate; enzyme: CDP-diacylglycerol--glycerol-3-phosphate 3-phosphatidyltransferase (PGS1)
3. PGP(16:0/16:0) + water => phosphate + PG(16:0/16:0); enzyme: Phosphatidylglycerophosphatase GEP4, mitochondrial (GEP4)
4. PG(16:0/16:0) + CDP-DG(18:1(11Z)/24:1(11Z)) => Cytidine monophosphate + Hydrogen Ion + CL(14:1(11Z)/14:1(11Z)/18:1(11Z)/24:1(11Z)); enzyme: Cardiolipin synthase (CRD1)
5. CL(14:1(11Z)/14:1(11Z)/18:1(11Z)/24:1(11Z)) => 1-MLCL(0:0/16:0/16:0/16:0); enzyme: Cld1p (N1P9W4)
6. 2-MLCL(16:0/16:0/16:0/0:0) => CL(14:1(11Z)/14:1(11Z)/18:1(11Z)/24:1(11Z)); enzyme: Taz1p (N1NWI7)